bin2.mdl (vicru93/Community-scale-metabolic-modelling-in-AD), a genome-scale metabolic model of an organism or community that the file does not name: subsystems with one or two reactions (part 2 of 2)
The model file names no subsystems; reactions are grouped by the subsystem or pathway that their identifiers have in BiGG, VMH, KEGG or MetaCyc, so a group may be only a fragment of its pathway.

- H2O + Formyl-methanofurans + 2 Oxidizedferredoxin <=> CO2 + H+ + Methanofurans + 2 Reducedferredoxin in the cytosol. [c0] (EC 1.2.7.12), encoded by bin2_SPAdes_re-assembly_contigs.fa_assembly.RAST.CDS.648_mRNA and bin2_SPAdes_re-assembly_contigs.fa_assembly.RAST.CDS.1492 and bin2_SPAdes_re-assembly_contigs.fa_assembly.RAST.CDS.1088 and bin2_SPAdes_re-assembly_contigs.fa_assembly.RAST.CDS.1493_mRNA and bin2_SPAdes_re-assembly_contigs.fa_assembly.RAST.CDS.650_mRNA and bin2_SPAdes_re-assembly_contigs.fa_assembly.RAST.CDS.1088_mRNA and bin2_SPAdes_re-assembly_contigs.fa_assembly.RAST.CDS.645_mRNA and bin2_SPAdes_re-assembly_contigs.fa_assembly.RAST.CDS.649_mRNA and bin2_SPAdes_re-assembly_contigs.fa_assembly.RAST.CDS.648 and bin2_SPAdes_re-assembly_contigs.fa_assembly.RAST.CDS.649 and bin2_SPAdes_re-assembly_contigs.fa_assembly.RAST.CDS.1085 and bin2_SPAdes_re-assembly_contigs.fa_assembly.RAST.CDS.1493 and bin2_SPAdes_re-assembly_contigs.fa_assembly.RAST.CDS.1492_mRNA and bin2_SPAdes_re-assembly_contigs.fa_assembly.RAST.CDS.1086 and bin2_SPAdes_re-assembly_contigs.fa_assembly.RAST.CDS.647 and bin2_SPAdes_re-assembly_contigs.fa_assembly.RAST.CDS.1085_mRNA and bin2_SPAdes_re-assembly_contigs.fa_assembly.RAST.CDS.1087_mRNA and bin2_SPAdes_re-assembly_contigs.fa_assembly.RAST.CDS.645 and bin2_SPAdes_re-assembly_contigs.fa_assembly.RAST.CDS.37_mRNA and bin2_SPAdes_re-assembly_contigs.fa_assembly.RAST.CDS.650 and bin2_SPAdes_re-assembly_contigs.fa_assembly.RAST.CDS.647_mRNA and bin2_SPAdes_re-assembly_contigs.fa_assembly.RAST.CDS.37 and bin2_SPAdes_re-assembly_contigs.fa_assembly.RAST.CDS.1086_mRNA and bin2_SPAdes_re-assembly_contigs.fa_assembly.RAST.CDS.1087.
- H+ + H4MPT + Formyl-methanofurans => 5-Formyl-H4MPT + Methanofurans in the cytosol. formylmethanofuran-tetrahydromethanopterin formyltransferase (EC 2.3.1.101), encoded by bin2_SPAdes_re-assembly_contigs.fa_assembly.RAST.CDS.2933_mRNA and bin2_SPAdes_re-assembly_contigs.fa_assembly.RAST.CDS.2933.
Subsystem: methanogenesis from H2 and CO2

- H2O + H+ + 5-Methylthioadenosine <=> NH3 + 5'-Deoxy-5'-methylthioinosine in the cytosol. S-methyl-5'-thioadenosine amidohydrolase (EC 3.5.4.31), encoded by bin2_SPAdes_re-assembly_contigs.fa_assembly.RAST.CDS.2623.
Subsystem: S-methyl-5'-thioadenosine degradation III

- MTTL + MtsB-Proteins <=> H2S + Methylated-MtsB-Proteins in the cytosol. RXN-8128 (EC 2.1.1.251), encoded by bin2_SPAdes_re-assembly_contigs.fa_assembly.RAST.CDS.189_mRNA and bin2_SPAdes_re-assembly_contigs.fa_assembly.RAST.CDS.188 and bin2_SPAdes_re-assembly_contigs.fa_assembly.RAST.CDS.189 and bin2_SPAdes_re-assembly_contigs.fa_assembly.RAST.CDS.188_mRNA.
Subsystem: methanogenesis from methanethiol

- S-Adenosyl-L-methionine + L-Tyrosine + 4--1-D-Ribitylamino-5-aminouracil => L-Methionine + H+ + 5'-Deoxyadenosine + Iminoglycine + 1-({5-amino-5-[(4-hydroxyphenyl)methyl]-2,6-dioxo-1,2,5,6-tetrahydropyrimidin-4-yl}amino)-1-deoxy-D-ribitol in the cytosol. [c0] (EC 2.5.1.147), encoded by bin2_SPAdes_re-assembly_contigs.fa_assembly.RAST.CDS.120 and bin2_SPAdes_re-assembly_contigs.fa_assembly.RAST.CDS.119 and bin2_SPAdes_re-assembly_contigs.fa_assembly.RAST.CDS.120_mRNA and bin2_SPAdes_re-assembly_contigs.fa_assembly.RAST.CDS.119_mRNA and bin2_SPAdes_re-assembly_contigs.fa_assembly.RAST.CDS.121 and bin2_SPAdes_re-assembly_contigs.fa_assembly.RAST.CDS.121_mRNA.
- S-Adenosyl-L-methionine + 1-({5-amino-5-[(4-hydroxyphenyl)methyl]-2,6-dioxo-1,2,5,6-tetrahydropyrimidin-4-yl}amino)-1-deoxy-D-ribitol => NH3 + L-Methionine + H+ + 5'-Deoxyadenosine + 7,8-didemethyl-8-hydroxy-5-deazariboflavin in the cytosol. [c0] (EC 4.3.1.32), encoded by bin2_SPAdes_re-assembly_contigs.fa_assembly.RAST.CDS.120 and bin2_SPAdes_re-assembly_contigs.fa_assembly.RAST.CDS.119 and bin2_SPAdes_re-assembly_contigs.fa_assembly.RAST.CDS.120_mRNA and bin2_SPAdes_re-assembly_contigs.fa_assembly.RAST.CDS.119_mRNA and bin2_SPAdes_re-assembly_contigs.fa_assembly.RAST.CDS.121 and bin2_SPAdes_re-assembly_contigs.fa_assembly.RAST.CDS.121_mRNA.
Subsystem: factor 420 biosynthesis

- H+ + Methanol + Co(I)FeSP => H2O + METHYL-MTAC in the cytosol. methanol-corrinoid protein Co-methyltransferase (EC 2.1.1.90), encoded by bin2_SPAdes_re-assembly_contigs.fa_assembly.RAST.CDS.1011 and bin2_SPAdes_re-assembly_contigs.fa_assembly.RAST.CDS.2754_mRNA and bin2_SPAdes_re-assembly_contigs.fa_assembly.RAST.CDS.2216_mRNA and bin2_SPAdes_re-assembly_contigs.fa_assembly.RAST.CDS.3092_mRNA and bin2_SPAdes_re-assembly_contigs.fa_assembly.RAST.CDS.1011_mRNA and bin2_SPAdes_re-assembly_contigs.fa_assembly.RAST.CDS.2215_mRNA and bin2_SPAdes_re-assembly_contigs.fa_assembly.RAST.CDS.2215 and bin2_SPAdes_re-assembly_contigs.fa_assembly.RAST.CDS.2753 and bin2_SPAdes_re-assembly_contigs.fa_assembly.RAST.CDS.2754 and bin2_SPAdes_re-assembly_contigs.fa_assembly.RAST.CDS.2216 and bin2_SPAdes_re-assembly_contigs.fa_assembly.RAST.CDS.3092 and bin2_SPAdes_re-assembly_contigs.fa_assembly.RAST.CDS.2753_mRNA.
- CoM + METHYL-MTAC <=> H+ + Methyl CoM + Co(I)FeSP in the cytosol. [methyl-Co(III) methanol-specific corrinoid protein]:coenzyme M methyltransferase (EC 2.1.1.246), encoded by bin2_SPAdes_re-assembly_contigs.fa_assembly.RAST.CDS.2041_mRNA and bin2_SPAdes_re-assembly_contigs.fa_assembly.RAST.CDS.2868 and bin2_SPAdes_re-assembly_contigs.fa_assembly.RAST.CDS.2754_mRNA and bin2_SPAdes_re-assembly_contigs.fa_assembly.RAST.CDS.2041 and bin2_SPAdes_re-assembly_contigs.fa_assembly.RAST.CDS.2216_mRNA and bin2_SPAdes_re-assembly_contigs.fa_assembly.RAST.CDS.1511_mRNA and bin2_SPAdes_re-assembly_contigs.fa_assembly.RAST.CDS.3092_mRNA and bin2_SPAdes_re-assembly_contigs.fa_assembly.RAST.CDS.2754 and bin2_SPAdes_re-assembly_contigs.fa_assembly.RAST.CDS.2868_mRNA and bin2_SPAdes_re-assembly_contigs.fa_assembly.RAST.CDS.2216 and bin2_SPAdes_re-assembly_contigs.fa_assembly.RAST.CDS.1511 and bin2_SPAdes_re-assembly_contigs.fa_assembly.RAST.CDS.3092.
Subsystem: methanogenesis from methanol

- H+ + (CH3)2NH + MtbC-Proteins <=> Methanamine + Methylated-MtbC-Proteins in the cytosol. dimethylamine-corrinoid protein Co-methyltransferase (EC 2.1.1.249), encoded by bin2_SPAdes_re-assembly_contigs.fa_assembly.RAST.CDS.2921 and bin2_SPAdes_re-assembly_contigs.fa_assembly.RAST.CDS.3171 and bin2_SPAdes_re-assembly_contigs.fa_assembly.RAST.CDS.2378 and bin2_SPAdes_re-assembly_contigs.fa_assembly.RAST.CDS.3171_mRNA and bin2_SPAdes_re-assembly_contigs.fa_assembly.RAST.CDS.2378_mRNA.
- CoM + Methylated-MtbC-Proteins <=> H+ + Methyl CoM + MtbC-Proteins in the cytosol. RXN-8101 (EC 2.1.1.247), encoded by bin2_SPAdes_re-assembly_contigs.fa_assembly.RAST.CDS.2610_mRNA and bin2_SPAdes_re-assembly_contigs.fa_assembly.RAST.CDS.3171 and bin2_SPAdes_re-assembly_contigs.fa_assembly.RAST.CDS.2610 and bin2_SPAdes_re-assembly_contigs.fa_assembly.RAST.CDS.2378 and bin2_SPAdes_re-assembly_contigs.fa_assembly.RAST.CDS.3171_mRNA and bin2_SPAdes_re-assembly_contigs.fa_assembly.RAST.CDS.2378_mRNA.
Subsystem: methanogenesis from dimethylamine

- H+ + Methanamine + MtmC-Proteins => NH3 + Methylated-MtmC-Proteins in the cytosol. methylamine-corrinoid protein Co-methyltransferase (EC 2.1.1.248), encoded by bin2_SPAdes_re-assembly_contigs.fa_assembly.RAST.CDS.2159.
- CoM + Methylated-MtmC-Proteins <=> H+ + Methyl CoM + MtmC-Proteins in the cytosol. [methyl-Co(III) methylamine-specific corrinoid protein]:coenzyme M methyltransferase (EC 2.1.1.247), encoded by bin2_SPAdes_re-assembly_contigs.fa_assembly.RAST.CDS.2610_mRNA and bin2_SPAdes_re-assembly_contigs.fa_assembly.RAST.CDS.2610.
Subsystem: methanogenesis from methylamine

- NADP + (2R)-2,3-dihydroxy-3-methylbutanoate <=> NADPH + H+ + (2S)-2-hydroxy-2-methyl-3-oxobutanoate in the cytosol. (R)-2,3-Dihydroxy-3-methylbutanoate:NADP+ oxidoreductase (isomerizing) (EC 1.1.1.86), encoded by bin2_SPAdes_re-assembly_contigs.fa_assembly.RAST.CDS.1649 and bin2_SPAdes_re-assembly_contigs.fa_assembly.RAST.CDS.1649_mRNA.
Subsystem: superpathway of branched chain amino acid biosynthesis

- Methanophenazine [cytosol] + H2 [cytosol] + 2 H+ [cytosol] <=> Dihydromethanophenazine [cytosol] + 2 H+ [extracellular space]. hydrogen:2-(2,3-dihydropentaprenyloxy)phenazine oxidoreductase (EC 1.12.2.-, 1.12.98.3), encoded by bin2_SPAdes_re-assembly_contigs.fa_assembly.RAST.CDS.982_mRNA and bin2_SPAdes_re-assembly_contigs.fa_assembly.RAST.CDS.983_mRNA and bin2_SPAdes_re-assembly_contigs.fa_assembly.RAST.CDS.983 and bin2_SPAdes_re-assembly_contigs.fa_assembly.RAST.CDS.982 and bin2_SPAdes_re-assembly_contigs.fa_assembly.RAST.CDS.1687 and bin2_SPAdes_re-assembly_contigs.fa_assembly.RAST.CDS.1687_mRNA and bin2_SPAdes_re-assembly_contigs.fa_assembly.RAST.CDS.2573 and bin2_SPAdes_re-assembly_contigs.fa_assembly.RAST.CDS.2573_mRNA and bin2_SPAdes_re-assembly_contigs.fa_assembly.RAST.CDS.981 and bin2_SPAdes_re-assembly_contigs.fa_assembly.RAST.CDS.981_mRNA.
- H+ + Dihydromethanophenazine + Oxidized-Factor-F420 => Methanophenazine + Reduced-Factor-F420 in the cytosol. RXN-8106 (EC 1.5.98.3), encoded by bin2_SPAdes_re-assembly_contigs.fa_assembly.RAST.CDS.130_mRNA and bin2_SPAdes_re-assembly_contigs.fa_assembly.RAST.CDS.131 and bin2_SPAdes_re-assembly_contigs.fa_assembly.RAST.CDS.131_mRNA and bin2_SPAdes_re-assembly_contigs.fa_assembly.RAST.CDS.134_mRNA and bin2_SPAdes_re-assembly_contigs.fa_assembly.RAST.CDS.127_mRNA and bin2_SPAdes_re-assembly_contigs.fa_assembly.RAST.CDS.126 and bin2_SPAdes_re-assembly_contigs.fa_assembly.RAST.CDS.129_mRNA and bin2_SPAdes_re-assembly_contigs.fa_assembly.RAST.CDS.133 and bin2_SPAdes_re-assembly_contigs.fa_assembly.RAST.CDS.1421_mRNA and bin2_SPAdes_re-assembly_contigs.fa_assembly.RAST.CDS.129 and bin2_SPAdes_re-assembly_contigs.fa_assembly.RAST.CDS.135_mRNA and bin2_SPAdes_re-assembly_contigs.fa_assembly.RAST.CDS.126_mRNA and bin2_SPAdes_re-assembly_contigs.fa_assembly.RAST.CDS.128 and bin2_SPAdes_re-assembly_contigs.fa_assembly.RAST.CDS.1421 and bin2_SPAdes_re-assembly_contigs.fa_assembly.RAST.CDS.135 and bin2_SPAdes_re-assembly_contigs.fa_assembly.RAST.CDS.130 and bin2_SPAdes_re-assembly_contigs.fa_assembly.RAST.CDS.133_mRNA and bin2_SPAdes_re-assembly_contigs.fa_assembly.RAST.CDS.132 and bin2_SPAdes_re-assembly_contigs.fa_assembly.RAST.CDS.128_mRNA and bin2_SPAdes_re-assembly_contigs.fa_assembly.RAST.CDS.134 and bin2_SPAdes_re-assembly_contigs.fa_assembly.RAST.CDS.132_mRNA and bin2_SPAdes_re-assembly_contigs.fa_assembly.RAST.CDS.127.
Subsystem: coenzyme B/coenzyme M regeneration I (methanophenazine-dependent)

- H2O [cytosol] + ATP [cytosol] + tungstate [extracellular space] => ADP [cytosol] + Phosphate [cytosol] + H+ [cytosol] + tungstate [cytosol]. tungstate transport via ABC system (periplasm) (EC 7.3.2.g), encoded by bin2_SPAdes_re-assembly_contigs.fa_assembly.RAST.CDS.2701_mRNA and bin2_SPAdes_re-assembly_contigs.fa_assembly.RAST.CDS.2701 and bin2_SPAdes_re-assembly_contigs.fa_assembly.RAST.CDS.2353_mRNA and bin2_SPAdes_re-assembly_contigs.fa_assembly.RAST.CDS.2352 and bin2_SPAdes_re-assembly_contigs.fa_assembly.RAST.CDS.2838_mRNA and bin2_SPAdes_re-assembly_contigs.fa_assembly.RAST.CDS.2352_mRNA and bin2_SPAdes_re-assembly_contigs.fa_assembly.RAST.CDS.2702 and bin2_SPAdes_re-assembly_contigs.fa_assembly.RAST.CDS.2702_mRNA and bin2_SPAdes_re-assembly_contigs.fa_assembly.RAST.CDS.2838 and bin2_SPAdes_re-assembly_contigs.fa_assembly.RAST.CDS.2353 and bin2_SPAdes_re-assembly_contigs.fa_assembly.RAST.CDS.2839 and bin2_SPAdes_re-assembly_contigs.fa_assembly.RAST.CDS.2839_mRNA.
Subsystem: bis(tungstenpterin) cofactor biosynthesis

- ADP [cytosol] + Phosphate [cytosol] + 4 H+ [extracellular space] <=> H2O [cytosol] + ATP [cytosol] + 3 H+ [cytosol]. F(1)-ATPase (EC 7.1.2.2, 3.6.3.14), encoded by (bin2_SPAdes_re-assembly_contigs.fa_assembly.RAST.CDS.356 and bin2_SPAdes_re-assembly_contigs.fa_assembly.RAST.CDS.356_mRNA) or (bin2_SPAdes_re-assembly_contigs.fa_assembly.RAST.CDS.358 and bin2_SPAdes_re-assembly_contigs.fa_assembly.RAST.CDS.358_mRNA) or (bin2_SPAdes_re-assembly_contigs.fa_assembly.RAST.CDS.360 and bin2_SPAdes_re-assembly_contigs.fa_assembly.RAST.CDS.360_mRNA) or (bin2_SPAdes_re-assembly_contigs.fa_assembly.RAST.CDS.359 and bin2_SPAdes_re-assembly_contigs.fa_assembly.RAST.CDS.359_mRNA) or (bin2_SPAdes_re-assembly_contigs.fa_assembly.RAST.CDS.357 and bin2_SPAdes_re-assembly_contigs.fa_assembly.RAST.CDS.357_mRNA) or (bin2_SPAdes_re-assembly_contigs.fa_assembly.RAST.CDS.354 and bin2_SPAdes_re-assembly_contigs.fa_assembly.RAST.CDS.354_mRNA) or (bin2_SPAdes_re-assembly_contigs.fa_assembly.RAST.CDS.355_mRNA and bin2_SPAdes_re-assembly_contigs.fa_assembly.RAST.CDS.355) or (bin2_SPAdes_re-assembly_contigs.fa_assembly.RAST.CDS.353 and bin2_SPAdes_re-assembly_contigs.fa_assembly.RAST.CDS.353_mRNA) or (bin2_SPAdes_re-assembly_contigs.fa_assembly.RAST.CDS.352 and bin2_SPAdes_re-assembly_contigs.fa_assembly.RAST.CDS.352_mRNA).
Subsystem: ATP biosynthesis

- 2 H+ + 4-Amino-2-methyl-5-diphosphomethylpyrimidine + (2R,5Z)-4-methyl-5-[2-(phosphonatooxy)ethylidene]-2,5-dihydro-1,3-thiazole-2-carboxylate => CO2 + PPi + Thiamine phosphate in the cytosol. thiamin phosphate synthase (EC 2.5.1.3), encoded by bin2_SPAdes_re-assembly_contigs.fa_assembly.RAST.CDS.2995 and bin2_SPAdes_re-assembly_contigs.fa_assembly.RAST.CDS.2995_mRNA.
Subsystem: thiamine diphosphate biosynthesis I (E. coli)

- H+ + Molybdopterin + Mo-molybdopterin <=> H2O + bis(molybdenum cofactor) in the cytosol. [c0], encoded by bin2_SPAdes_re-assembly_contigs.fa_assembly.RAST.CDS.2050 and bin2_SPAdes_re-assembly_contigs.fa_assembly.RAST.CDS.2050_mRNA.
- 2 GTP + bis(molybdenum cofactor) <=> 2 PPi + bis(guanylyl molybdopterin) cofactor in the cytosol. [c0] (EC 2.7.7.77), encoded by bin2_SPAdes_re-assembly_contigs.fa_assembly.RAST.CDS.2050 and bin2_SPAdes_re-assembly_contigs.fa_assembly.RAST.CDS.2050_mRNA.
Subsystem: bis(guanylyl molybdenum cofactor) biosynthesis

- H2O + GTP => PPi + Formate + 2 H+ + (4R)-4-[(S)-(2-amino-4-oxo-3,4,7,8-tetrahydropteridin-6-yl)(hydroxy)methyl]-1,3,2-dioxaphospholan-2-olate 2-oxide in the cytosol. GTP cyclohydrolase IV (EC 3.5.4.39), encoded by bin2_SPAdes_re-assembly_contigs.fa_assembly.RAST.CDS.621 and bin2_SPAdes_re-assembly_contigs.fa_assembly.RAST.CDS.621_mRNA.
Subsystem: 6-hydroxymethyl-dihydropterin diphosphate biosynthesis II (Methanocaldococcus)

- L-Lysine + 8-Amino-7-oxononanoate <=> 7-8-Diaminononanoate + Allysine in the cytosol. L-lysine:8-amino-7-oxononanoate aminotransferase (EC 2.6.1.105), encoded by bin2_SPAdes_re-assembly_contigs.fa_assembly.RAST.CDS.1138 and bin2_SPAdes_re-assembly_contigs.fa_assembly.RAST.CDS.1138_mRNA.
Subsystem: biotin biosynthesis II

- GTP + Mo-molybdopterin <=> PPi + MGD in the cytosol. MobA (EC 2.7.7.77), encoded by bin2_SPAdes_re-assembly_contigs.fa_assembly.RAST.CDS.2050 and bin2_SPAdes_re-assembly_contigs.fa_assembly.RAST.CDS.2050_mRNA.
Subsystem: guanylyl molybdenum cofactor biosynthesis

- H2O + NAD + Glyceraldehyde3-phosphate => NADH + 2 H+ + 3-Phosphoglycerate in the cytosol. RXN-3443 (EC 1.2.1.3), encoded by bin2_SPAdes_re-assembly_contigs.fa_assembly.RAST.CDS.1137 and bin2_SPAdes_re-assembly_contigs.fa_assembly.RAST.CDS.1137_mRNA.
Subsystem: Entner-Doudoroff pathway III (semi-phosphorylative)

- Sulfite + phosphoserine => Phosphate + L-Cysteate in the cytosol. sulfite:O-phospho-L-serine sulfotransferase (phosphate-hydrolysing, L-cysteate-forming) (EC 2.5.1.76), encoded by bin2_SPAdes_re-assembly_contigs.fa_assembly.RAST.CDS.1589_mRNA and bin2_SPAdes_re-assembly_contigs.fa_assembly.RAST.CDS.1589.
Subsystem: coenzyme M biosynthesis II

- NADP + Red-Thioredoxin <=> NADPH + H+ + Ox-Thioredoxin in the cytosol. NADPH-thioredoxin reductase (EC 1.8.1.9), encoded by bin2_SPAdes_re-assembly_contigs.fa_assembly.RAST.CDS.2146_mRNA and bin2_SPAdes_re-assembly_contigs.fa_assembly.RAST.CDS.2146.
Subsystem: thioredoxin pathway

- C15812 + Adenylated-ThiS-Proteins + 2 Reducedferredoxin => AMP + Sulfur-Carrier-Proteins-ThiI + C-terminal Gly-NH-CH(2)-C(O)SH residue + 2 Oxidizedferredoxin in the cytosol. [c0], encoded by bin2_SPAdes_re-assembly_contigs.fa_assembly.RAST.CDS.2699 and bin2_SPAdes_re-assembly_contigs.fa_assembly.RAST.CDS.2699_mRNA.
Subsystem: thiazole biosynthesis I (facultative anaerobic bacteria)

- Phosphate + Maltotetraose <=> Glucose-1-phosphate + Amylotriose in the cytosol. maltodextrin phosphorylase (EC 2.4.1.1), encoded by bin2_SPAdes_re-assembly_contigs.fa_assembly.RAST.CDS.1568_mRNA and bin2_SPAdes_re-assembly_contigs.fa_assembly.RAST.CDS.1568.
Subsystem: glycogen degradation I

- L-Cysteine + Sulfur-Carrier-Proteins-ThiI => L-Alanine + C15812 in the cytosol. cysteine:[ThiI sulfur-carrier protein]-L-cysteine sulfurtransferase desulfurase, encoded by bin2_SPAdes_re-assembly_contigs.fa_assembly.RAST.CDS.1052 and bin2_SPAdes_re-assembly_contigs.fa_assembly.RAST.CDS.2676 and bin2_SPAdes_re-assembly_contigs.fa_assembly.RAST.CDS.1052_mRNA.
Subsystem: thiazole component of thiamine diphosphate biosynthesis I

- Inositol 3-phosphate + 5'-O-[({[(2S)-2,3-bis{[(3R,7R,11R)-3,7,11,15-tetramethylhexadecyl]oxy}propoxy]phosphinato}oxy)phosphinato]cytidine => CMP + H+ + (2S)-2,3-bis{[(3R,7R,11R)-3,7,11,15-tetramethylhexadecyl]oxy}propyl (1S,2R,3S,4S,5R,6R)-2,3,4,6-tetrahydroxy-5-(phosphonatooxy)cyclohexyl phosphate in the cytosol. [c0] (EC 2.7.8.39), encoded by bin2_SPAdes_re-assembly_contigs.fa_assembly.RAST.CDS.1521.
- H2O + (2S)-2,3-bis{[(3R,7R,11R)-3,7,11,15-tetramethylhexadecyl]oxy}propyl (1S,2R,3S,4S,5R,6R)-2,3,4,6-tetrahydroxy-5-(phosphonatooxy)cyclohexyl phosphate => Phosphate + 2,3-O-diphytanyl-sn-glycero-1-phospho-myo-inositol in the cytosol. [c0], encoded by bin2_SPAdes_re-assembly_contigs.fa_assembly.RAST.CDS.1521.
Subsystem: archaetidylinositol biosynthesis

- ATP + L-Lysine + (2R,3R)-2,5-diammonio-3-methylpentanoate => ADP + Phosphate + H+ + (2R,3R)-3-Methylornithinyl-N6-lysine in the cytosol. (2R,3R)-3-methylornithyl-N6-lysine synthase, encoded by bin2_SPAdes_re-assembly_contigs.fa_assembly.RAST.CDS.1905_mRNA and bin2_SPAdes_re-assembly_contigs.fa_assembly.RAST.CDS.1905.
Subsystem: L-pyrrolysine biosynthesis

- 2-Amino-3-carboxymuconate semialdehyde => H2O + Quinolinate in the cytosol. rxn02989, no gene assigned.
Subsystem: Tryptophan metabolism

- H2O + ATP + H+ => NH3 + ITP in the cytosol. ATP aminohydrolase (EC 3.5.4.18), no gene assigned.
Subsystem: Nucleotide Salvage Pathway

- H+ + L-2-Amino-acetoacetate => CO2 + Aminoacetone in the cytosol. L-2-amino-3-oxobutanoate decarboxylation (spontaneous), no gene assigned.
Subsystem: aminopropanol phosphate biosynthesis II

- H2O2 + 2-Oxo-6-aminocaproate => H2O + CO2 + 5-Aminopentanoate in the cytosol. RXN-8243, no gene assigned.
Subsystem: L-lysine degradation VII

- L-Cysteine + Sulfoacetaldehyde => 2-(sulfomethyl)thiazolidine-4-carboxylic acid + H2O in the cytosol. sulfomethyl thiazolidine synthase, no gene assigned.
- sulfoethylcysteine + H2O => NH3 + Pyruvate + CoM in the cytosol. coenzyme M synthase, no gene assigned.
Subsystem: coenzyme M biosynthesis I

- 2 Acetyl-CoA => CoA + Acetoacetyl-CoA in the cytosol. Acetyl-CoA:acetyl-CoA C-acetyltransferase (EC 2.3.1.9), no gene assigned.
Subsystem: Fatty Acid Degradation

- H2O + D-glucose-6-phosphate => D-Glucose + Phosphate in the cytosol. D-Glucose-6-phosphate phosphohydrolase (EC 3.1.3.9, 3.1.3.58), no gene assigned.
Subsystem: gluconeogenesis III

- NADH + H+ + 2-(sulfomethyl)thiazolidine-4-carboxylic acid => NAD + sulfoethylcysteine in the cytosol. sulfoethylcysteine synthase, no gene assigned.
Subsystem: Coenzyme M Biosynthesis

- 7-oxoheptanoic acid + NADH + H+ + L-Cysteine => 7-mercaptoheptanoic acid + NAD + L-Serine in the cytosol. 7-mercaptoheptanoate synthase, no gene assigned.
Subsystem: Coenzyme B Biosynthesis

- H2O + Adenosine 3-5-bisphosphate => Phosphate + AMP in the cytosol. Adenosine 3',5'-bisphosphate 3'-phosphohydrolase (EC 3.1.3.7), no gene assigned.
Subsystem: Cysteine Metabolism

- 2-Aminoadipate 6-semialdehyde + L-Glutamate => 2-Oxoglutarate + L-Lysine in the cytosol. L-Lysine:2-oxoglutarate 6-aminotransferase (EC 2.6.1.36), no gene assigned.
Subsystem: L-lysine degradation VI

- ATP + NADH + L-2-Aminoadipate => NAD + PPi + AMP + 2-Aminoadipate 6-semialdehyde in the cytosol. L-aminoadipate-semialdehyde dehydrogenase (NADH), no gene assigned.
Subsystem: Threonine and Lysine Metabolism